One subsystem of Path2Models BMID000000141307, a genome-scale metabolic model of Isoptericola variabilis (strain 225): 39 reactions and 60 genes.
The model assigns no subsystems; reactions are grouped by the KEGG pathway of their KEGG reaction, so a group may be only a fragment of its pathway. Arrows are two-way because the pipeline did not curate directions.

1. Acetyl-CoA:acetyl-CoA C-acetyltransferase, EC 2.3.1.16, 2.3.1.9
   CoA + acetoacetyl-CoA(4-) ⇌ 2 acetyl-CoA(4-)  (intracellular)
   Genes: Isova_0334 or Isova_0892

2. acetyl-CoA:enzyme N6-(dihydrolipoyl)lysine S-acetyltransferase, EC 2.3.1.12
   dihydrolipoylprotein + acetyl-CoA(4-) ⇌ CoA + [Dihydrolipoyllysine-residue acetyltransferase] S-acetyldihydrolipoyllysine  (intracellular)
   Genes: Isova_0255 or Isova_0518 or Isova_0253 or Isova_0254 or Isova_0516 or Isova_0517 or Isova_0978 or Isova_1915 or Isova_2133

3. R03270, EC 1.2.4.1
   H(+) + [Dihydrolipoyllysine-residue acetyltransferase] S-acetyldihydrolipoyllysine + Thiamine diphosphate ⇌ 2-Hydroxyethyl-ThPP + Enzyme N6-(lipoyl)lysine  (intracellular)
   Genes: Isova_0253 or Isova_0254 or Isova_0516 or Isova_0517 or Isova_1915 or Isova_0255 or Isova_0518 or Isova_0978 or Isova_2133

4. pyruvate:thiamin diphosphate acetaldehydetransferase (decarboxylating), EC 1.2.4.1, 2.2.1.6, 4.1.1.1
   H(+) + H(+) + pyruvate + Thiamine diphosphate ⇌ CO(2) + 2-Hydroxyethyl-ThPP  (intracellular)
   Genes: Isova_0253 or Isova_0254 or Isova_0516 or Isova_0517 or Isova_1915 or Isova_2182 or Isova_2183 or Isova_0255 or Isova_0518 or Isova_0978 or Isova_2133 or MetaCyc_GI39_255_MONOMER or MetaCyc_GI39_256_MONOMER or MetaCyc_GI39_524_MONOMER or MetaCyc_GI39_525_MONOMER or MetaCyc_GI39_1950_MONOMER

5. GTP:oxaloacetate carboxy-lyase (adding GTP;phosphoenolpyruvate-forming), EC 4.1.1.32
   H(+) + oxaloacetate + GTP ⇌ CO(2) + GDP(2-) + phosphoenolpyruvate  (intracellular)
   Genes: Isova_0528 or Isova_2904 or MetaCyc_GI39_536_MONOMER

6. ITP:oxaloacetate carboxy-lyase (adding ITP; phosphoenolpyruvate-forming), EC 4.1.1.32, 4.1.1.49
   H(+) + CO(2) + phosphoenolpyruvate + IDP ⇌ ITP(3-) + oxaloacetate  (intracellular)
   Genes: Isova_0528 or Isova_2904

7. (S)-malate:NAD+ oxidoreductase, EC 1.1.1.299, 1.1.1.37, 1.1.1.38
   H(+) + NADH(2-) + oxaloacetate ⇌ NAD(+) + (S)-malate  (intracellular)
   Genes: Isova_0054 or Isova_0771

8. (S)-malate hydro-lyase (fumarate-forming), EC 4.2.1.2
   H2O + fumarate(2-) ⇌ (S)-malate  (intracellular)
   Genes: Isova_0903 or MetaCyc_GI39_916_MONOMER

9. (S)-malate:NAD+ oxidoreductase (decarboxylating), EC 1.1.1.38, 1.1.1.39, 1.1.1.40, 4.1.1.3
   NAD(+) + (S)-malate ⇌ NADH(2-) + CO(2) + pyruvate  (intracellular)
   Genes: Isova_1566 or MetaCyc_GI39_57_MONOMER or MetaCyc_GI39_783_MONOMER

10. phosphate:oxaloacetate carboxy-lyase (adding phosphate;phosphoenolpyruvate-forming), EC 4.1.1.31
   H(+) + oxaloacetate + phosphate ⇌ CO(2) + H2O + phosphoenolpyruvate  (intracellular)
   Genes: Isova_2904 or Isova_0528

11. pyruvate:ferredoxin 2-oxidoreductase (CoA-acetylating), EC 1.2.7.-, 1.2.7.1
   H(+) + CO(2) + reduced ferredoxin + acetyl-CoA(4-) ⇌ CoA + oxidized ferredoxin + pyruvate  (intracellular)
   Genes: Isova_0253 or Isova_0254 or Isova_0255 or Isova_0516 or Isova_0517 or Isova_0518 or Isova_0978 or Isova_1915 or Isova_2133

12. (S)-Lactate:NAD+ oxidoreductase, EC 1.1.1.27
   H(+) + NADH(2-) + pyruvate ⇌ (S)-lactate + NAD(+)  (intracellular)
   Genes: Isova_1262 or MetaCyc_GI39_57_MONOMER or MetaCyc_GI39_1283_MONOMER

13. (S)-Lactate:ferricytochrome-c 2-oxidoreductase, EC 1.1.2.3
   2 H(+) + pyruvate + 2 ferrocytochrome c ⇌ (S)-lactate + 2 ferricytochrome c  (intracellular)
   Genes: Isova_1262

14. (S)-Lactate:oxaloacetate oxidoreductase, EC 1.1.99.7
   pyruvate + (S)-malate ⇌ (S)-lactate + oxaloacetate  (intracellular)
   Genes: Isova_1262

15. (S)-Malate:(acceptor) oxidoreductase, EC 1.1.5.4, 1.1.99.16
   H(+) + FAD + (S)-malate ⇌ H(+) + FADH2 + oxaloacetate  (intracellular)
   Genes: Isova_2021

16. ATP:oxaloacetate carboxy-lyase (transphosphorylating;phosphoenolpyruvate-forming), EC 4.1.1.49
   CO(2) + ADP + phosphoenolpyruvate ⇌ ATP + oxaloacetate  (intracellular)
   Genes: Isova_0528 or Isova_2904

17. (S)-malate:NADP+ oxidoreductase, EC 1.1.1.299, 1.1.1.82
   H(+) + oxaloacetate + NADPH ⇌ NADP(+) + (S)-malate  (intracellular)
   Genes: Isova_0054 or Isova_0771 or MetaCyc_GI39_57_MONOMER or MetaCyc_GI39_783_MONOMER

18. acetyl-CoA:glyoxylate C-acetyltransferase (thioester-hydrolysing, carboxymethyl-forming), EC 2.3.3.9, 4.1.3.2
   H2O + acetyl-CoA(4-) + glyoxylate ⇌ H(+) + CoA + (S)-malate  (intracellular)
   Genes: Isova_0886 or MetaCyc_GI39_899_MONOMER

19. (S)-Malate:NADP+ oxidoreductase(oxaloacetate-decarboxylating), EC 1.1.1.38, 1.1.1.39, 1.1.1.40, 4.1.1.3
   CO(2) + pyruvate + NADPH ⇌ NADP(+) + (S)-malate  (intracellular)
   Genes: MetaCyc_GI39_57_MONOMER or MetaCyc_GI39_783_MONOMER

20. Acetaldehyde:NADP+ oxidoreductase, EC 1.2.1.3, 1.2.1.4, 1.2.1.5
   H2O + NADP(+) + acetaldehyde ⇌ 2 H(+) + acetate + NADPH  (intracellular)
   Genes: Isova_0858 or Isova_1953

21. Acetaldehyde:NAD+ oxidoreductase, EC 1.17.1.4, 1.2.1.18, 1.2.1.19, 1.2.1.21, 1.2.1.22, 1.2.1.24, 1.2.1.28, 1.2.1.3, 1.2.1.31, 1.2.1.32, 1.2.1.36, 1.2.1.39, 1.2.1.41, 1.2.1.46, 1.2.1.47, 1.2.1.48, 1.2.1.5, 1.2.1.69, 1.2.1.8, 1.5.1.12
   H2O + acetaldehyde + NAD(+) ⇌ 2 H(+) + NADH(2-) + acetate  (intracellular)
   Genes: Isova_0858 or Isova_1953 or MetaCyc_GI39_871_MONOMER or MetaCyc_GI39_2490_MONOMER

22. ATP:acetate phosphotransferase, EC 2.7.2.1, 2.7.2.15
   acetyl phosphate(2-) + ADP ⇌ acetate + ATP  (intracellular)
   Genes: Isova_0728 or MetaCyc_GI39_740_MONOMER

23. ATP:acetate adenylyltransferase, EC 6.2.1.1
   H(+) + acetate + ATP ⇌ diphosphate(3-) + acetyl AMP  (intracellular)
   Genes: Isova_0381

24. acetyl adenylate:CoA acetyltransferase, EC 6.2.1.1
   H(+) + AMP + acetyl-CoA(4-) ⇌ CoA + acetyl AMP  (intracellular)
   Genes: Isova_0381

25. diphosphate:acetate phosphotransferase, EC 2.7.2.12
   acetyl phosphate(2-) + phosphate ⇌ diphosphate(3-) + acetate  (intracellular)
   Genes: Isova_0728

26. Acetyl phosphate phosphohydrolase, EC 3.6.1.7
   H2O + acetyl phosphate(2-) ⇌ H(+) + acetate + phosphate  (intracellular)
   Genes: Isova_1516

27. Acetate:CoA ligase (ADP-forming), EC 6.2.1.13
   CoA + acetate + ATP ⇌ acetyl-CoA(4-) + ADP + phosphate  (intracellular)
   Genes: Isova_0381

28. acetyl-CoA:3-methyl-2-oxobutanoate C-acetyltransferase (thioester-hydrolysing, carboxymethyl-forming), EC 2.3.3.13, 4.1.3.12
   H2O + acetyl-CoA(4-) + 3-methyl-2-oxobutanoate ⇌ H(+) + CoA + (2S)-2-isopropylmalate(2-)  (intracellular)
   Genes: Isova_1970 or Isova_2165 or MetaCyc_GI39_2007_MONOMER

29. acetyl-CoA:phosphate acetyltransferase, EC 2.3.1.8
   CoA + acetyl phosphate(2-) ⇌ acetyl-CoA(4-) + phosphate  (intracellular)
   Genes: Isova_0729 or MetaCyc_GI39_741_MONOMER

30. Acetyl-CoA:carbon-dioxide ligase (ADP-forming), EC 6.4.1.2
   H(+) + malonyl-CoA(5-) + ADP + phosphate ⇌ acetyl-CoA(4-) + ATP + bicarbonate  (intracellular)
   Genes: Isova_0520 or Isova_0982

31. Acetyl-CoA:formate C-acetyltransferase, EC 1.97.1.4, 2.3.1.54
   CoA + pyruvate ⇌ acetyl-CoA(4-) + formate  (intracellular)
   Genes: Isova_0253 or Isova_0254 or Isova_0255 or Isova_0516 or Isova_0517 or Isova_0518 or Isova_0978 or Isova_1915 or Isova_2133

32. acetaldehyde:NAD+ oxidoreductase (CoA-acetylating), EC 1.2.1.10
   H(+) + NADH(2-) + acetyl-CoA(4-) ⇌ CoA + acetaldehyde + NAD(+)  (intracellular)
   Genes: MetaCyc_GI39_871_MONOMER or MetaCyc_GI39_2490_MONOMER

33. enzyme N6-(dihydrolipoyl)lysine:NAD+ oxidoreductase, EC 1.8.1.4
   H(+) + NADH(2-) + Enzyme N6-(lipoyl)lysine ⇌ dihydrolipoylprotein + NAD(+)  (intracellular)
   Genes: Isova_0978 or Isova_2133 or Isova_1852 or Isova_2329 or Isova_0253 or Isova_0254 or Isova_0255 or Isova_0516 or Isova_0517 or Isova_0518 or Isova_1915

34. (R)-Lactate:NAD+ oxidoreductase, EC 1.1.1.28
   H(+) + NADH(2-) + pyruvate ⇌ (R)-lactate + NAD(+)  (intracellular)
   Genes: MetaCyc_GI39_1288_MONOMER

35. (R)-Lactaldehyde:NAD+ 2-oxidoreductase, EC 1.2.1.21, 1.2.1.23
   H2O + NAD(+) + (R)-lactaldehyde ⇌ 2 H(+) + NADH(2-) + (R)-lactate  (intracellular)

36. ATP:pyruvate 2-O-phosphotransferase, EC 2.7.1.40
   pyruvate + ATP ⇌ H(+) + ADP + phosphoenolpyruvate  (intracellular)
   Genes: Isova_1466 or Isova_1177 or MetaCyc_GI39_1491_MONOMER

37. NTP:pyruvate O2-phosphotransferase, EC 2.7.1.40
   pyruvate + ribonucleoside triphosphate ⇌ ribonucleoside diphosphate + phosphoenolpyruvate  (intracellular)
   Genes: Isova_1466

38. ATP:pyruvate,water phosphotransferase, EC 2.7.9.2
   H2O + pyruvate + ATP ⇌ 2 H(+) + AMP + phosphoenolpyruvate + phosphate  (intracellular)
   Genes: Isova_1466

39. Succinate:ubiquinone oxidoreductase, EC 1.3.5.1
   succinate(2-) + Ubiquinone ⇌ Ubiquinol + fumarate(2-)  (intracellular)
   Genes: Isova_0958 or Isova_0959 or Isova_0960 or Isova_0961 or Isova_1685 or Isova_1686

Genes: Isova_0858, Isova_1953, MetaCyc_GI39_871_MONOMER, MetaCyc_GI39_2490_MONOMER, Isova_0253, Isova_0254, Isova_0516, Isova_0517, Isova_1915, Isova_2182, Isova_2183, Isova_0255, Isova_0518, Isova_0978, Isova_2133, MetaCyc_GI39_255_MONOMER, MetaCyc_GI39_256_MONOMER, MetaCyc_GI39_524_MONOMER, MetaCyc_GI39_525_MONOMER, MetaCyc_GI39_1950_MONOMER, Isova_1262, MetaCyc_GI39_57_MONOMER, MetaCyc_GI39_1283_MONOMER, Isova_1466, Isova_1177, MetaCyc_GI39_1491_MONOMER, Isova_1852, Isova_2329, Isova_0528, Isova_2904, MetaCyc_GI39_536_MONOMER, Isova_0903, MetaCyc_GI39_916_MONOMER, Isova_0054, Isova_0771, Isova_0334, Isova_0892, Isova_1970, Isova_2165, MetaCyc_GI39_2007_MONOMER, Isova_0729, MetaCyc_GI39_741_MONOMER, Isova_0728, MetaCyc_GI39_740_MONOMER, Isova_1566, MetaCyc_GI39_783_MONOMER, Isova_2021, Isova_0886, MetaCyc_GI39_899_MONOMER, Isova_0381, Isova_1516, Isova_0520, Isova_0982, Isova_0958, Isova_0959, Isova_0960, Isova_0961, Isova_1685, Isova_1686, MetaCyc_GI39_1288_MONOMER

Subsystem: Pyruvate metabolism